Cardiolipin Biosynthesis CL(i-12:0/i-20:0/i-15:0/a-15:0)[rac] (PW556214)

Organism: Mus musculus
Category: Metabolic
Propagated by homology from PW500997

Summary
Cardiolipin (CL) is an important component of the inner mitochondrial membrane where it constitutes about 20% of the total lipid composition. It is essential for the optimal function of numerous enzymes that are involved in mitochondrial energy metabolism (Wikipedia). Cardiolipin biosynthesis occurs mainly in the mitochondria, but there also exists an alternative synthesis route for CDP-diacylglycerol that takes place in the endoplasmic reticulum. This second route may supplement this pathway. All membrane-localized enzymes are coloured dark green in the image. First, dihydroxyacetone phosphate (or glycerone phosphate) from glycolysis is used by the cytosolic enzyme glycerol-3-phosphate dehydrogenase [NAD(+)] to synthesize sn-glycerol 3-phosphate. Second, the mitochondrial outer membrane enzyme glycerol-3-phosphate acyltransferase esterifies an acyl-group to the sn-1 position of sn-glycerol 3-phosphate to form 1-acyl-sn-glycerol 3-phosphate (lysophosphatidic acid or LPA). Third, the enzyme 1-acyl-sn-glycerol-3-phosphate acyltransferase converts LPA into phosphatidic acid (PA or 1,2-diacyl-sn-glycerol 3-phosphate) by esterifying an acyl-group to the sn-2 position of the glycerol backbone. PA is then transferred to the inner mitochondrial membrane to continue cardiolipin synthesis. Fourth, magnesium-dependent phosphatidate cytidylyltransferase catalyzes the conversion of PA into CDP-diacylglycerol. Fifth, CDP-diacylglycerol--glycerol-3-phosphate 3-phosphatidyltransferase synthesizes phosphatidylglycerophosphate (PGP). Sixth, phosphatidylglycerophosphatase and protein-tyrosine phosphatase dephosphorylates PGP to form phosphatidylglycerol (PG). Last, cardiolipin synthase catalyzes the synthesis of cardiolipin by transferring a phosphatidyl group from a second CDP-diacylglycerol to PG. It requires a divalent metal cation cofactor.

Proteins
Glycerol-3-phosphate dehydrogenase [NAD(+)], cytoplasmic (Gpd1, P13707); Glycerol-3-phosphate dehydrogenase [NAD(+)], cytoplasmic (Gpd1, Q5DTS5); 1-Acyl-sn-glycerol-3-phosphate acyltransferase epsilon (Agpat5, Q9D1E8); 1-acyl-sn-glycerol-3-phosphate acyltransferase epsilon (Agpat5, Q8CGN6); Phosphatidate cytidylyltransferase 2 (Cds2, Q99L43); Phosphatidate cytidylyltransferase 2 (Cds2, Q6NSU1); CDP-diacylglycerol--glycerol-3-phosphate 3-phosphatidyltransferase, mitochondrial (Pgs1, Q8BHF7); CDP-diacylglycerol--glycerol-3-phosphate 3-phosphatidyltransferase, mitochondrial (Pgs1, Q8R4R7); Phosphatidylglycerophosphatase and protein-tyrosine phosphatase 1 (Ptpmt1, Q66GT5); Phosphatidylglycerophosphatase and protein-tyrosine phosphatase 1 (Ptpmt1, Q9D622); Glycerol-3-phosphate acyltransferase; Cardiolipin synthase

Genes in the diagram
Gpam, Crls1

Metabolites
CDP-DG(i-12:0/i-20:0); CDP-DG(i-15:0/a-15:0); Coenzyme A; Cytidine monophosphate; Cytidine triphosphate; Dihydroxyacetone phosphate; Glycerol 3-phosphate; Hydrogen Ion; Isododecanoyl-CoA; Isoeicosanoyl-CoA; LysoPA(i-12:0/0:0); NAD; NADH; PA(i-12:0/i-20:0); PG(16:0/16:0); PGP(i-12:0/i-20:0); Phosphate; Pyrophosphate; Water

Reactions among these elements
1. Dihydroxyacetone phosphate + NADH => Glycerol 3-phosphate + NAD; enzyme: Glycerol-3-phosphate dehydrogenase [NAD(+)], cytoplasmic (Gpd1)
2. Isododecanoyl-CoA + Glycerol 3-phosphate => Coenzyme A + LysoPA(i-12:0/0:0); enzyme: Glycerol-3-phosphate acyltransferase
3. LysoPA(i-12:0/0:0) + Isoeicosanoyl-CoA => PA(i-12:0/i-20:0) + Coenzyme A; enzyme: 1-Acyl-sn-glycerol-3-phosphate acyltransferase epsilon
4. Cytidine triphosphate + PA(i-12:0/i-20:0) => Pyrophosphate + CDP-DG(i-12:0/i-20:0); enzyme: Phosphatidate cytidylyltransferase 2
5. CDP-DG(i-12:0/i-20:0) + Glycerol 3-phosphate => PGP(i-12:0/i-20:0) + Cytidine monophosphate; enzyme: CDP-diacylglycerol--glycerol-3-phosphate 3-phosphatidyltransferase, mitochondrial